One subsystem of ecModel_batch (SysBioChalmers/EnzymeConstrained_humanModels), a genome-scale metabolic model of Homo sapiens: 13 reactions and 5 genes.

1. HMR_1853
   2 ATP [cytosol] + chenodiol [cytosol] + 2 H2O [cytosol] → 2 ADP [cytosol] + chenodiol [extracellular] + 2 Pi [cytosol]
   Genes: ABCC1

2. HMR_1868
   ATP [cytosol] + glycocholate [cytosol] + H2O [cytosol] → ADP [cytosol] + glycocholate [extracellular] + Pi [cytosol]
   Genes: ABCC4

3. HMR_1870
   ATP [cytosol] + H2O [cytosol] + taurocholate [cytosol] → ADP [cytosol] + Pi [cytosol] + taurocholate [extracellular]
   Genes: ABCC4

4. HMR_1872
   ATP [cytosol] + H2O [cytosol] + taurochenodeoxycholate [cytosol] → ADP [cytosol] + Pi [cytosol] + taurochenodeoxycholate [extracellular]
   Genes: ABCC1 or ABCC4

5. HMR_1874
   ATP [cytosol] + glycochenodeoxycholate [cytosol] + H2O [cytosol] → ADP [cytosol] + glycochenodeoxycholate [extracellular] + Pi [cytosol]
   Genes: ABCC4

6. HMR_1896
   ATP [cytosol] + bilirubin-bisglucuronoside [cytosol] + H2O [cytosol] → ADP [cytosol] + bilirubin-bisglucuronoside [extracellular] + Pi [cytosol]
   Genes: ABCC1

7. (No1)
   H2O [cytosol] + sulfoglycolithocholate [cytosol] + 4.2867e-05 prot_P08842 [extracellular] → glycolithocholate [cytosol] + H+ [cytosol] + sulfate [cytosol]
   Genes: STS

8. (arm)
   AMP + choloyl-CoA + PPi → pmet_HMR_1848  (endoplasmic reticulum)
   Genes: SLC27A5 or SLC27A2

9. (No1)
   0.00017815 prot_Q9Y2P5 [extracellular] + pmet_HMR_1848 [endoplasmic reticulum] → ATP [endoplasmic reticulum] + cholate [endoplasmic reticulum] + CoA [endoplasmic reticulum]
   Genes: SLC27A5

10. (reversible) (arm)
   ATP + cholate + CoA → pmet_HMR_1848_REV  (endoplasmic reticulum)
   Genes: SLC27A5 or SLC27A2

11. (reversible) (No1)
   0.00017815 prot_Q9Y2P5 [extracellular] + pmet_HMR_1848_REV [endoplasmic reticulum] → AMP [endoplasmic reticulum] + choloyl-CoA [endoplasmic reticulum] + PPi [endoplasmic reticulum]
   Genes: SLC27A5

12. (reversible) (No2)
   0.0095785 prot_O14975 [extracellular] + pmet_HMR_1848_REV [endoplasmic reticulum] → AMP [endoplasmic reticulum] + choloyl-CoA [endoplasmic reticulum] + PPi [endoplasmic reticulum]
   Genes: SLC27A2

13. (No2)
   0.00023148 prot_O14975 [extracellular] + pmet_HMR_1848 [endoplasmic reticulum] → ATP [endoplasmic reticulum] + cholate [endoplasmic reticulum] + CoA [endoplasmic reticulum]
   Genes: SLC27A2

Genes: ABCC1, ABCC4, STS, SLC27A5, SLC27A2

Subsystem: Bile acid recycling